1349.244 (emmamglass/PATHGENN): Pyrimidine metabolism
Organism: Streptococcus uberis
66 reactions and 49 genes.
The model file names no subsystems; reactions are grouped by the subsystem or pathway that their identifiers have in BiGG, VMH, KEGG or MetaCyc, so a group may be only a fragment of its pathway.
Gene identifiers with a prefix, such as sub:SUB0241, appear to be sequence matches in KEGG and can belong to other species.

- 2',3'-Cyclic UMP + H2O <-> 3'-UMP + H+ in the cytosol. 2',3'-Cyclic UMP 3'-nucleotidohydrolase (EC 3.1.4.16), encoded by sub:SUB0241 or plw:D5F53_15210.
- H2O + 3'-UMP -> Uridine + Phosphate in the cytosol. 3'-nucleotidase (3'-UMP) (EC 3.1.3.6), encoded by sub:SUB0241 or plw:D5F53_15210.
- H2O + H+ + Cytidine <-> NH3 + Uridine in the cytosol. Cytidine Deaminase (EC 3.5.4.5), encoded by sub:SUB0951 or sagp:V193_04415.
- Phosphate + Uridine <-> Uracil + Ribose 1-phosphate in the cytosol. Uridine:Phosphate Alpha-D-Ribosyltransferase (EC 2.4.2.2, 2.4.2.3), encoded by sub:SUB0953.
- Uracil + PRPP -> UMP + PPi + H+ in the cytosol. UMP diphosphorylase (EC 2.4.2.9), encoded by sub:SUB0428 or sub:SUB0731.
- H2O + UMP -> Phosphate + Uridine in the cytosol. Rxnqt-4150 (EC 3.1.3.5), encoded by siz:SI82_05515 or paee:R70331_06225 or llm:llmg_0192.
- ITP + Uridine <-> H+ + IDP + UMP in the cytosol. ITP:uridine 5'-phosphotransferase (EC 2.7.1.48), encoded by sub:SUB1217.
- ITP + Cytidine <-> CMP + H+ + IDP in the cytosol. ITP:cytidine 5'-phosphotransferase (EC 2.7.1.48), encoded by sub:SUB1217.
- ATP + H+ + UMP <-> ADP + UDP in the cytosol. Ump Kinase (EC 2.7.4.14, 2.7.4.22, 2.7.4.4), encoded by sub:SUB0710 or sub:SUB0483.
- Uridine + dUTP <-> H+ + UMP + dUDP in the cytosol. dUTP:uridine 5'-phosphotransferase (EC 2.7.1.48), encoded by sub:SUB1217.
- dGTP + Uridine <-> H+ + UMP + dGDP in the cytosol. dGTP:uridine 5'-phosphotransferase (EC 2.7.1.48), encoded by sub:SUB1217.
- GTP + Uridine <-> GDP + H+ + UMP in the cytosol. GTP:uridine 5'-phosphotransferase (EC 2.7.1.48), encoded by sub:SUB1217.
- UTP + Uridine <-> UDP + H+ + UMP in the cytosol. UTP:uridine 5'-phosphotransferase (EC 2.7.1.48), encoded by sub:SUB1217.
- Uridine + dCTP <-> H+ + UMP + dCDP in the cytosol. dCTP:uridine 5'-phosphotransferase (EC 2.7.1.48), encoded by sub:SUB1217.
- Uridine + TTP <-> H+ + UMP + dTDP in the cytosol. dTTP:uridine 5'-phosphotransferase (EC 2.7.1.48), encoded by sub:SUB1217.
- ATP + Uridine <-> ADP + H+ + UMP in the cytosol. ATP:uridine 5'-phosphotransferase (EC 2.7.1.48), encoded by sub:SUB1217.
- dATP + Uridine <-> H+ + UMP + dADP in the cytosol. dATP:uridine 5'-phosphotransferase (EC 2.7.1.48), encoded by sub:SUB1217.
- dATP + Cytidine <-> CMP + H+ + dADP in the cytosol. dATP:cytidine 5'-phosphotransferase (EC 2.7.1.48), encoded by sub:SUB1217.
- ATP + H+ + dTMP <-> dTDP + ADP in the cytosol. Thymidylate Kinase (EC 2.7.4.12, 2.7.4.13, 2.7.4.9), encoded by sub:SUB0438.
- ATP + dTDP <-> TTP + ADP in the cytosol. Dtdp Phosphotransferase (EC 2.7.4.6), encoded by sub:SUB1084.
- TTP + Cytidine <-> CMP + H+ + dTDP in the cytosol. dTTP:cytidine 5'-phosphotransferase (EC 2.7.1.48), encoded by sub:SUB1217.
- CDP + trdrd <-> dCDP + H2O + trdox in the cytosol. 2'-Deoxycytidine diphosphate:oxidized-thioredoxin 2'-oxidoreductase (EC 1.17.4.1), encoded by jpo:G7058_09485 or sub:SUB1227 or abi:Aboo_1160 or sub:SUB1225.
- ATP + dCDP <-> dCTP + ADP in the cytosol. Dcdp Phosphotransferase (EC 2.7.4.6), encoded by sub:SUB1084.
- CTP + trdrd <-> H2O + dCTP + trdox in the cytosol. 2'-Deoxyuridine 5'-Triphosphate:Oxydized-Thioredoxin 2'-Oxidoreductase (EC 1.17.4.2), encoded by cace:CACET_c36640.
- dCTP + Cytidine <-> CMP + H+ + dCDP in the cytosol. dCTP:cytidine 5'-phosphotransferase (EC 2.7.1.48), encoded by sub:SUB1217.
- ATP + H+ + dCMP <-> ADP + dCDP in the cytosol. Cytidylate Kinase (EC 2.7.4.14, 2.7.4.25), encoded by sub:SUB0710.
- UDP + trdrd <-> dUDP + trdox + H2O in the cytosol. 2'-Deoxyuridine 5'-diphosphate:oxidized-thioredoxin (EC 1.17.4.1), encoded by jpo:G7058_09485 or sub:SUB1227 or abi:Aboo_1160 or sub:SUB1225.
- ATP + H+ + dUMP <-> ADP + dUDP in the cytosol. ATP:dUMP phosphotransferase (EC 2.7.4.4, 2.7.4.9), encoded by sub:SUB0438.
- ATP + dUDP <-> ADP + dUTP in the cytosol. Dudp Phosphotransferase (EC 2.7.4.6), encoded by sub:SUB1084.
- dUTP + H2O -> dUMP + PPi + 2 H+ in the cytosol. Dutp Pyrophosphatase (EC 3.6.1.19, 3.6.1.23), encoded by ntr:B0W44_04475 or sub:SUB1683 or sub:SUB0401.
- H2O + dUMP -> Deoxyuridine + Phosphate in the cytosol. 5'-Nucleotidase (Dump) (EC 3.1.3.5), encoded by siz:SI82_05515 or paee:R70331_06225 or llm:llmg_0192.
- Phosphate + Deoxyuridine <-> Uracil + deoxyribose-1-phosphate in the cytosol. deoxyuridine:orthophosphate 2-deoxy-D-ribosyltransferase (EC 2.4.2.1, 2.4.2.23, 2.4.2.3), encoded by sub:SUB1047 or sub:SUB1046 or sub:SUB0953.
- Phosphate + Thymidine <-> Thymine + deoxyribose-1-phosphate in the cytosol. Thymidine:Phosphate Deoxy-Alpha-D-Ribosyltransferase (EC 2.4.2.2, 2.4.2.4), encoded by sub:SUB0953.
- ATP + Deoxyuridine <-> ADP + H+ + dUMP in the cytosol. ATP:deoxyuridine 5'-phosphotransferase (EC 2.7.1.21), encoded by sub:SUB0870.
- 5-10-Methylenetetrahydrofolate + dUMP -> dTMP + Dihydrofolate in the cytosol. 5,10-Methylenetetrahydrofolate:dUMP C-methyltransferase (EC 2.1.1.45), encoded by sub:SUB0771.
- dTMP + H2O -> Thymidine + Phosphate in the cytosol. 5'-nucleotidase (dTMP) (EC 3.1.3.35, 3.1.3.5), encoded by siz:SI82_05515 or paee:R70331_06225 or llm:llmg_0192.
- Thymidine + ATP <-> dTMP + ADP + H+ in the cytosol. ATP:thymidine 5'-phosphotransferase (EC 2.7.1.21), encoded by sub:SUB0870.
- H2O + H+ + dCMP <-> NH3 + dUMP in the cytosol. Dcmp Aminohydrolase (EC 3.5.4.12), encoded by sub:SUB1549.
- H2O + H+ + Deoxycytidine <-> NH3 + Deoxyuridine in the cytosol. Deoxycytidine aminohydrolase (EC 3.5.4.14, 3.5.4.5), encoded by sub:SUB0951 or sagp:V193_04415.
- UTP + trdrd <-> H2O + dUTP + trdox in the cytosol. 2'-Deoxyuridine 5'-Triphosphate:Oxydized-Thioredoxin 2'-Oxidoreductase (EC 1.17.4.2), encoded by cace:CACET_c36640.
- dUTP + Cytidine <-> CMP + H+ + dUDP in the cytosol. dUTP:cytidine 5'-phosphotransferase (EC 2.7.1.48), encoded by sub:SUB1217.
- NADPH + H+ + trdox <-> NADP + trdrd in the cytosol. Thioredoxin Reductase (Nadph) (EC 1.6.4.5, 1.8.1.9), encoded by als:DJ013_04245 or bprs:CK3_07190 or upv:EJN92_20725 or aqd:D1816_11215 or taci:TDSAC_0959 or rha:RHA1_ro08878 or sub:SUB1412 or sphz:E3D81_00260.
- dGTP + Cytidine <-> CMP + H+ + dGDP in the cytosol. dGTP:cytidine 5'-phosphotransferase (EC 2.7.1.48), encoded by sub:SUB1217.
- Cytosine + Ribose 1-phosphate -> Phosphate + Cytidine in the cytosol. Cytidine:orthophosphate alpha-D-ribosyltransferase (EC 2.4.2.2), encoded by sub:SUB0953.
- UTP + Cytidine <-> UDP + CMP + H+ in the cytosol. UTP:cytidine 5'-phosphotransferase (EC 2.7.1.48), encoded by sub:SUB1217.
- ATP + Cytidine <-> ADP + CMP + H+ in the cytosol. ATP:cytidine 5'-phosphotransferase (EC 2.7.1.-, 2.7.1.213, 2.7.1.48), encoded by sub:SUB1217.
- GTP + Cytidine <-> GDP + CMP + H+ in the cytosol. GTP:cytidine 5'-phosphotransferase (EC 2.7.1.-, 2.7.1.48), encoded by sub:SUB1217.
- 2',3'-Cyclic CMP + H2O <-> 3'-CMP + H+ in the cytosol. 2',3'-Cyclic CMP 3'-nucleotidohydrolase (EC 3.1.4.16), encoded by sub:SUB0241 or plw:D5F53_15210.
- H2O + 3'-CMP -> Cytidine + Phosphate in the cytosol. 3'-nucleotidase (3'-cMP) (EC 3.1.3.6), encoded by sub:SUB0241 or plw:D5F53_15210.
- dCMP + H2O -> Deoxycytidine + Phosphate in the cytosol. 5'-Nucleotidase (Dcmp) (EC 3.1.3.-, 3.1.3.5), encoded by siz:SI82_05515 or paee:R70331_06225 or llm:llmg_0192.
- H2O + CMP -> Phosphate + Cytidine in the cytosol. Cytidine-5'-Monophosphate Phosphohydrolase (EC 3.1.3.5, 3.1.3.91), encoded by siz:SI82_05515 or paee:R70331_06225 or llm:llmg_0192.
- Hydracrylic acid + NADP <-> 3-Oxopropanoate + NADPH + H+ in the cytosol. 3-Hydroxypropionate:Nadp+ Oxidoreductase (EC 1.1.1.-, 1.1.1.298), encoded by sub:SUB0856.
- H2O + 2 ATP + L-Glutamine + H2CO3 -> Carbamoylphosphate + 2 ADP + Phosphate + L-Glutamate + 2 H+ in the cytosol. CARBPSYN-RXN (EC 6.3.5.5), encoded by haxi:HAALTHF_04080n or sub:SUB0735 or sub:SUB0734.
- L-Aspartate + Carbamoylphosphate -> Phosphate + H+ + N-Carbamoyl-L-aspartate in the cytosol. ASPCARBTRANS-RXN (EC 2.1.3.2), encoded by sub:SUB0733.
- N-Carbamoyl-L-aspartate + H+ <-> S-Dihydroorotate + H2O in the cytosol. Dihydroorotase (EC 3.5.2.3), encoded by sub:SUB1016.
- O2 + S-Dihydroorotate -> Orotate + H2O2 in the cytosol. Dihydroorotate Dehydrogenase (Ambiguous) (EC 1.3.3.1, 1.3.98.1), encoded by sub:SUB1264.
- NAD + S-Dihydroorotate <-> NADH + H+ + Orotate in the cytosol. (S)-Dihydroorotate:Nad+ Oxidoreductase (EC 1.3.1.14, 1.3.3.2), encoded by bbev:BBEV_1890.
- PPi + H+ + Orotidylic acid <-> PRPP + Orotate in the cytosol. OPRT (EC 2.4.2.10), encoded by sub:SUB1024.
- Orotidylic acid + H+ -> CO2 + UMP in the cytosol. ODCase (EC 4.1.1.23), encoded by sub:SUB1025.
- ATP + UDP <-> ADP + UTP in the cytosol. ATP:UDP phosphotransferase (EC 2.7.4.6), encoded by sub:SUB1084.
- UTP + H2O + ATP + L-Glutamine -> ADP + Phosphate + L-Glutamate + CTP + 2 H+ in the cytosol. CTP synthase (EC 6.3.4.2), encoded by sub:SUB0326 or hhm:BN341_18130.
- ATP + CDP <-> ADP + CTP in the cytosol. ATP:CDP phosphotransferase (EC 2.7.4.6), encoded by sub:SUB1084.
- ATP + NH3 + UTP -> ADP + Phosphate + CTP + 2 H+ in the cytosol. Utp:Ammonia Ligase (Adp-Forming) (EC 6.3.4.2), encoded by sub:SUB0326 or hhm:BN341_18130.
- 2'-Deoxy-5-hydroxymethylcytidine-5'-diphosphate + ATP <-> 2'-Deoxy-5-hydroxymethylcytidine-5'-triphosphate + ADP in the cytosol. Atp:2'-Deoxy-5-Hydroxymethylcytidine-5'-Diphosphate Phosphotransferase (EC 2.7.4.6), encoded by sub:SUB1084.
- H2O + CMP <-> Cytosine + alpha-D-Ribose 5-phosphate in the cytosol. Cytidine-5'-Monophosphate Phosphoribohydrolase (EC 3.2.2.10), encoded by mvr:X781_7150.
- ATP + CMP + H+ <-> ADP + CDP in the cytosol. Cytidylate Kinase (EC 2.7.4.14, 2.7.4.25), encoded by sub:SUB0710.